Pathway: Sulfur cycle - Prochlorococcus marinus MIT 9211
KEGG pathway pmj01320
Organism: Prochlorococcus marinus MIT 9211 (Prokaryotes > Bacteria > Cyanobacteriota > Prochlorococcus)
Genes are placed on KEGG's reference pathway by orthology. The organism may not use every step.
Class: Pathway map

## Assimilatory sulfate reduction, sulfate => H2S (module M00176, complete in this genome)
1. Sulfate => Adenylyl sulfate. ATP + Sulfate <=> Diphosphate + Adenylyl sulfate (R00529, EC 2.7.7.4). Catalysed by sulfate adenylyltransferase: met3 (P9211_02491).
2. Adenylyl sulfate => 3'-Phosphoadenylyl sulfate. ATP + Adenylyl sulfate <=> ADP + 3'-Phosphoadenylyl sulfate (R00509, EC 2.7.1.25). Catalysed by adenylylsulfate kinase: cysC (P9211_01831).
3. 3'-Phosphoadenylyl sulfate => Sulfite. Thioredoxin + 3'-Phosphoadenylyl sulfate <=> Thioredoxin disulfide + Sulfite + Adenosine 3',5'-bisphosphate (R02021, EC 1.8.4.8). Catalysed by phosphoadenosine phosphosulfate reductase: cysH (P9211_00901).
4. Sulfite => Hydrogen sulfide. Hydrogen sulfide + 6 Oxidized ferredoxin + 3 H2O <=> Sulfite + 6 Reduced ferredoxin + 6 H+ (R00859, EC 1.8.7.1). Catalysed by sulfite reductase (ferredoxin): sir (P9211_10051).

## Further reactions
* Hydrogen sulfide => L-Cysteine. O-Acetyl-L-serine + Hydrogen sulfide <=> L-Cysteine + Acetate (R00897, EC 2.5.1.47). Catalysed by cysteine synthase: P9211_01381, P9211_04051.

## Modules complete in this genome
* Cysteine biosynthesis, serine => cysteine (M00021)
* Assimilatory sulfate reduction, sulfate => H2S (M00176)
